Glycine and Serine Metabolism in Enterococcus massiliensis AM1
Subsystem of EMBL GEMs Enterococcus massiliensis AM1, a genome-scale metabolic model of Enterococcus massiliensis AM1. It holds 9 reactions and 9 genes.
The model file names no subsystems; reactions are grouped by the subsystem or pathway that their identifiers have in BiGG, VMH, KEGG or MetaCyc, so a group may be only a fragment of its pathway.

1. D-serine dehydrogenase
   NADP+ + D-Serine ⇌ 2-Aminomalonate semialdehyde + H+ + NADPH  (cytosol)
   Genes: WP_048605192.1

2. L-serine dehydrogenase, EC 1.1.1.276
   NADP+ + L-Serine ⇌ 2-Aminomalonate semialdehyde + H+ + NADPH  (cytosol)
   Genes: WP_048604501.1 or WP_048605192.1

3. Glycerate kinase, EC 2.7.1.31
   ATP + (R)-Glycerate → D-Glycerate 2-phosphate + ADP + H+  (cytosol)
   Genes: WP_048603697.1

4. Phosphoglycerate dehydrogenase, EC 1.1.1.95
   3-Phospho-D-glycerate + NAD+ → 3-Phosphohydroxypyruvate + H+ + NADH  (cytosol)
   Genes: WP_048603779.1

5. Phosphoserine transaminase, EC 2.6.1.52
   3-Phosphohydroxypyruvate + L-Glutamate → 2-Oxoglutarate + O-Phospho-L-serine  (cytosol)
   Genes: WP_048603778.1

6. Phosphoserine phosphatase (L-serine), EC 3.1.3.3
   H2O + O-Phospho-L-serine → Phosphate + L-Serine  (cytosol)
   Genes: WP_048602951.1

7. Glycine hydroxymethyltransferase, reversible, EC 2.1.2.1
   L-Serine + 5,6,7,8-Tetrahydrofolate ⇌ Glycine + H2O + 5,10-Methylenetetrahydrofolate  (cytosol)
   Genes: WP_048604357.1

8. Glycine C-acetyltransferase, EC 2.3.1.37
   Acetyl-CoA + Glycine ⇌ L-2-Amino-3-oxobutanoate + CoA  (cytosol)

9. L-serine deaminase, EC 4.3.1.19
   L-Serine → Ammonium + Pyruvate  (cytosol)
   Genes: WP_048603978.1 and WP_048603979.1